ROS detoxification in Salmonella enterica subsp enterica serovar Enteritidis str 648900 1 16
Subsystem of AGORA2 Salmonella enterica subsp enterica serovar Enteritidis str 648900 1 16, a genome-scale metabolic model of Salmonella enterica subsp enterica serovar Enteritidis str 648900 1 16, version 2.01. It holds 3 reactions and 10 genes.

1. Superoxide Dismutase, EC 1.15.1.1
   2 H+ + 2 superoxide → Hydrogen peroxide + O2  (cytosol)
   Genes: SEEE0116_RS41065 or (SEEE0116_RS39015 or WP_000007299.1) or (SEEE0116_RS38975 or SEEE0116_RS28400)
   KEGG R00275; MetaNetX MNXR104498

2. hydrogen peroxide reductase (thioredoxin), EC 1.11.1.7
   Hydrogen peroxide + Reduced thioredoxin → 2 H2O + Oxidized thioredoxin  (cytosol)
   Genes: SEEE0116_RS25345
   MetaNetX MNXR84323

3. Hydrogen-Peroxide:Hydrogen-Peroxide Oxidoreductase Ec:1.11.1.6
   2 Hydrogen peroxide → 2 H2O + O2  (cytosol)
   Genes: (SEEE0116_RS39535 or WP_000488349.1 or WP_000019109.1 or SEEE0116_RS40800) or (WP_000488349.1 or SEEE0116_RS39535 or SEEE0116_RS40800 or WP_000019109.1)
   MetaNetX MNXR1045

Genes: SEEE0116_RS41065, SEEE0116_RS39015, WP_000007299.1, SEEE0116_RS38975, SEEE0116_RS28400, SEEE0116_RS25345, SEEE0116_RS39535, WP_000488349.1, WP_000019109.1, SEEE0116_RS40800